bin_35_metaspades (gzampieri/coco_paper): Fatty Acid Metabolism
Organism: an organism or community that the file does not name
5 reactions.
The model file names no subsystems; reactions are grouped by the subsystem or pathway that their identifiers have in BiGG, VMH, KEGG or MetaCyc, so a group may be only a fragment of its pathway.

1. Palmitoyl CoA desaturase  n C160CoA   n C161CoA, EC 1.14.19.1
   H+ + Nicotinamide adenine dinucleotide phosphate - reduced + O2 + Palmitoyl-CoA (n-C16:0CoA) => 2 H2O + Hexadecenoyl-CoA (n-C16:1CoA) + Nicotinamide adenine dinucleotide phosphate  (cytosol)

2. FAO10
   ATP + 9 Coenzyme A + 7 Flavin adenine dinucleotide oxidized + 8 H2O + 8 Nicotinamide adenine dinucleotide + Octadecenoate (n-C18:1) => 9 Acetyl-CoA + AMP + 7 Flavin adenine dinucleotide reduced + 8 H+ + 8 Nicotinamide adenine dinucleotide - reduced + Diphosphate  (cytosol)

3. FAO11
   ATP + 8 Coenzyme A + 6 Flavin adenine dinucleotide oxidized + 7 H2O + Hexadecenoate (n-C16:1) + 7 Nicotinamide adenine dinucleotide => 8 Acetyl-CoA + AMP + 6 Flavin adenine dinucleotide reduced + 7 H+ + 7 Nicotinamide adenine dinucleotide - reduced + Diphosphate  (cytosol)

4. Fatty acid oxidation (octadecanoate)
   ATP + 9 Coenzyme A + 8 Flavin adenine dinucleotide oxidized + 8 H2O + 8 Nicotinamide adenine dinucleotide + Octadecanoate (n-C18:0) => 9 Acetyl-CoA + AMP + 8 Flavin adenine dinucleotide reduced + 8 H+ + 8 Nicotinamide adenine dinucleotide - reduced + Diphosphate  (cytosol)

5. Fatty acid synthase  n C100, EC 2.3.1.85
   3 H+ + Malonyl-CoA + 2 Nicotinamide adenine dinucleotide phosphate - reduced + Octanoate (n-C8:0) => CO2 + Coenzyme A + Decanoate (n-C10:0) + H2O + 2 Nicotinamide adenine dinucleotide phosphate  (cytosol)